crotonyl-CoA/ethylmalonyl-CoA/hydroxybutyryl-CoA cycle (engineered) in an organism or community that the file does not name
Subsystem of filtered-Reactions.tbl (DriesClose/Validation-PaRMMoSaHN), a genome-scale metabolic model of an organism or community that the file does not name. It holds 7 reactions and 2 genes.

1. 4-hydroxybutanoyl-CoA hydro-lyase, EC 4.2.1.120
   4-Hydroxybutyryl-CoA → H2O + 3-Butenoyl-CoA  (cytosol)
   Genes: HFBJIN_10925

2. acyl-CoA oxidase (octadecanoyl-CoA), peroxisomal, EC 1.3.3.6
   H+ + O2 + strcoa → H2O2 + (2E)-Octadecenoyl-CoA  (cytosol)
   Genes: HFBJIN_02665

3. acyl-CoA oxidase (hexadecanoyl-CoA), peroxisomal, EC 1.3.3.6
   O2 + Palmitoyl-CoA → H2O2 + (2E)-Hexadecenoyl-CoA  (cytosol)
   Genes: HFBJIN_02665

4. acyl-CoA oxidase, EC 1.3.3.6
   O2 + Myristoyl-CoA → H2O2 + (2E)-Tetradecenoyl-CoA  (cytosol)
   Genes: HFBJIN_02665

5. acyl-CoA oxidase (dodecanoyl-CoA), peroxisomal, EC 1.3.3.6
   O2 + Lauroyl-CoA → H2O2 + (2E)-Dodecenoyl-CoA  (cytosol)
   Genes: HFBJIN_02665

6. acyl-CoA oxidase (decanoyl-CoA), peroxisomal, EC 1.3.3.6
   O2 + Decanoyl-CoA → H2O2 + (2E)-Decenoyl-CoA  (cytosol)
   Genes: HFBJIN_02665

7. 4-hydroxybutanoyl-CoA dehydratase, EC 4.2.1.120
   4-Hydroxybutyryl-CoA → H2O + Crotonyl-CoA  (cytosol)
   Genes: HFBJIN_10925

Genes: HFBJIN_10925, HFBJIN_02665